Phenylalanine metabolism in an organism or community that the file does not name
Subsystem of PR_RA_Cellulose (itsamit/BovineGut), a genome-scale metabolic model of an organism or community that the file does not name. It holds 8 reactions and 10 genes.
The model file names no subsystems; reactions are grouped by the subsystem or pathway that their identifiers have in BiGG, VMH, KEGG or MetaCyc, so a group may be only a fragment of its pathway.

reaction | equation | compartment | EC | gene rule | PMID
acetaldehyde:NAD+ oxidoreductase (CoA-acetylating) | NAD + CoA + Acetaldehyde ⇌ NADH + Acetyl-CoA + H+ | c0ra | 1.2.1.10 | fig|6666666.1104744.peg.3680 or fig|6666666.1104744.peg.3437 | -
(S)-3-hydroxyacyl-CoA:NAD+ oxidoreductase | (3S)-3-Hydroxyadipyl-CoA + NAD + 4 H+ ⇌ 3-Oxoadipyl-CoA + NADH | c0ra | 1.1.1.157, 1.1.1.35 | (unknown gene and (fig|6666666.1104744.peg.2092)) or fig|6666666.1104744.peg.2092 | -
4 hydroxy 2 oxopentanoate pyruvate lyase acetaldehyde forming | Pyruvate + Acetaldehyde ⇌ 4-Hydroxy-2-oxovalerate | c0ra | 4.1.3.39 | fig|6666666.1104744.peg.401 or fig|6666666.1104744.peg.401 | -
L-Phenylalanine:2-oxoglutarate aminotransferase | 2-Oxoglutarate + L-Phenylalanine ⇌ L-Glutamate + Phenylpyruvate | c0ra | 2.6.1.1, 2.6.1.5, 2.6.1.57 | unknown gene and (fig|6666666.1104744.peg.240) | -
L-Phenylalanine,tetrahydrobiopterin:oxygen oxidoreductase (4-hydroxylating) | Tetrahydrobiopterin + O2 + L-Phenylalanine → Dihydrobiopterin + H2O + L-Tyrosine | c0ra | 1.14.16.1 | - | -
2 Hydroxy 6 oxonona 2 4 diene 1 9 dioate succinylhydrolase | 2-Hydroxy-6-oxonona-2,4-diene-1,9-dioate + H2O → Succinate + H+ + Oxopent-4-enoate | c0pr | 3.7.1.-, 3.7.1.14 | fig|6666666.670881.peg.1149 | -
2-hydroxy-6-ketononotrienedioate hydrolase | 2-Hydroxy-6-ketononatrienedioate + H2O → H+ + Fumarate + Oxopent-4-enoate | c0pr | 3.7.1.-, 3.7.1.14 | fig|6666666.670881.peg.1149 | -
L-Phenylalanine:2-oxoglutarate aminotransferase | 2-Oxoglutarate + L-Phenylalanine ⇌ L-Glutamate + Phenylpyruvate | c0pr | 2.6.1.1, 2.6.1.5, 2.6.1.57 | fig|6666666.670881.peg.1239 or (fig|6666666.670881.peg.392 and fig|6666666.670881.peg.3043) or fig|6666666.670881.peg.84 | -